Cardiolipin Biosynthesis CL(22:6(4Z,7Z,10Z,13Z,16Z,19Z)/22:5(4Z,7Z,10Z,13Z,16Z)/22:6(4Z,7Z,10Z,13Z,16Z,19Z)/22:6(4Z,7Z,10Z,13Z,16Z,19Z)) (SMP0095698, PW096719)

Organism: Rattus norvegicus
Category: Metabolic

Summary:
Cardiolipin (CL) is an important component of the inner mitochondrial membrane where it constitutes about 20% of the total lipid composition. It is essential for the optimal function of numerous enzymes that are involved in mitochondrial energy metabolism (Wikipedia). Cardiolipin biosynthesis occurs mainly in the mitochondria, but there also exists an alternative synthesis route for CDP-diacylglycerol that takes place in the endoplasmic reticulum. This second route may supplement this pathway. All membrane-localized enzymes are coloured dark green in the image. First, dihydroxyacetone phosphate (or glycerone phosphate) from glycolysis is used by the cytosolic enzyme glycerol-3-phosphate dehydrogenase [NAD(+)] to synthesize sn-glycerol 3-phosphate. Second, the mitochondrial outer membrane enzyme glycerol-3-phosphate acyltransferase esterifies an acyl-group to the sn-1 position of sn-glycerol 3-phosphate to form 1-acyl-sn-glycerol 3-phosphate (lysophosphatidic acid or LPA). Third, the enzyme 1-acyl-sn-glycerol-3-phosphate acyltransferase converts LPA into phosphatidic acid (PA or 1,2-diacyl-sn-glycerol 3-phosphate) by esterifying an acyl-group to the sn-2 position of the glycerol backbone. PA is then transferred to the inner mitochondrial membrane to continue cardiolipin synthesis. Fourth, magnesium-dependent phosphatidate cytidylyltransferase catalyzes the conversion of PA into CDP-diacylglycerol. Fifth, CDP-diacylglycerol--glycerol-3-phosphate 3-phosphatidyltransferase synthesizes phosphatidylglycerophosphate (PGP). Sixth, phosphatidylglycerophosphatase and protein-tyrosine phosphatase dephosphorylates PGP to form phosphatidylglycerol (PG). Last, cardiolipin synthase catalyzes the synthesis of cardiolipin by transferring a phosphatidyl group from a second CDP-diacylglycerol to PG. It requires a divalent metal cation cofactor.

Reactions:
1. NADH + Dihydroxyacetone phosphate + Hydrogen Ion => NAD + Glycerol 3-phosphate; enzyme: Glycerol-3-phosphate dehydrogenase [NAD(+)], cytoplasmic (Gpd1l)
2. Docosahexaenoyl-CoA + Glycerol 3-phosphate => Coenzyme A + LPA(22:6(4Z,7Z,10Z,13Z,16Z,19Z)/0:0); enzyme: Glycerol-3-phosphate acyltransferase 2, mitochondrial (Gpat2)
3. Osbondoyl-CoA + LPA(22:6(4Z,7Z,10Z,13Z,16Z,19Z)/0:0) => Coenzyme A + PA(22:6(4Z,7Z,10Z,13Z,16Z,19Z)/22:5(4Z,7Z,10Z,13Z,16Z)); enzyme: 1-acylglycerol-3-phosphate O-acyltransferase 1
4. Transport: PA(22:6(4Z,7Z,10Z,13Z,16Z,19Z)/22:5(4Z,7Z,10Z,13Z,16Z)) [Mitochondrial Outer Membrane] => PA(22:6(4Z,7Z,10Z,13Z,16Z,19Z)/22:5(4Z,7Z,10Z,13Z,16Z)) [Mitochondrial Inner Membrane]
5. Cytidine triphosphate + PA(22:6(4Z,7Z,10Z,13Z,16Z,19Z)/22:5(4Z,7Z,10Z,13Z,16Z)) => Pyrophosphate + CDP-DG(22:6(4Z,7Z,10Z,13Z,16Z,19Z)/22:5(4Z,7Z,10Z,13Z,16Z)); enzyme: Phosphatidate cytidylyltransferase (Cds2); EC 2.7.7.41
6. CDP-DG(22:6(4Z,7Z,10Z,13Z,16Z,19Z)/22:5(4Z,7Z,10Z,13Z,16Z)) + Glycerol 3-phosphate => Cytidine monophosphate + PGP(22:6(4Z,7Z,10Z,13Z,16Z,19Z)/22:5(4Z,7Z,10Z,13Z,16Z)); enzyme: CDP-diacylglycerol--glycerol-3-phosphate 3-phosphatidyltransferase (Pgs1); EC 2.7.8.5
7. PGP(22:6(4Z,7Z,10Z,13Z,16Z,19Z)/22:5(4Z,7Z,10Z,13Z,16Z)) + Water => PG(22:6(4Z,7Z,10Z,13Z,16Z,19Z)/22:5(4Z,7Z,10Z,13Z,16Z)) + Phosphate; enzyme: Phosphatidylglycerophosphatase and protein-tyrosine phosphatase 1 (Ptpmt1)
8. PG(22:6(4Z,7Z,10Z,13Z,16Z,19Z)/22:5(4Z,7Z,10Z,13Z,16Z)) + CDP-DG(22:6(4Z,7Z,10Z,13Z,16Z,19Z)/22:6(4Z,7Z,10Z,13Z,16Z,19Z)) => Cytidine monophosphate + CL(22:6(4Z,7Z,10Z,13Z,16Z,19Z)/22:5(4Z,7Z,10Z,13Z,16Z)/22:6(4Z,7Z,10Z,13Z,16Z,19Z)/22:6(4Z,7Z,10Z,13Z,16Z,19Z)); enzyme: Cardiolipin synthase (CMP-forming) (Crls1)

Linked pathways:
Glycolysis via Dihydroxyacetone phosphate

Proteins:
Phosphatidate cytidylyltransferase (Cds2, G3V8W2); Phosphatidylglycerophosphatase and protein-tyrosine phosphatase 1 (Ptpmt1, G3V7B6); CDP-diacylglycerol--glycerol-3-phosphate 3-phosphatidyltransferase (Pgs1, D4A5W8); Cardiolipin synthase (CMP-forming) (Crls1, Q5U2V5); Glycerol-3-phosphate dehydrogenase [NAD(+)] (Gpd1l, D3ZAP9); Glycerol-3-phosphate acyltransferase 2, mitochondrial (Gpat2, D3ZI76); 1-acylglycerol-3-phosphate O-acyltransferase 1

Metabolites:
CDP-DG(22:6(4Z,7Z,10Z,13Z,16Z,19Z)/22:5(4Z,7Z,10Z,13Z,16Z)); CDP-DG(22:6(4Z,7Z,10Z,13Z,16Z,19Z)/22:6(4Z,7Z,10Z,13Z,16Z,19Z)); CL(22:6(4Z,7Z,10Z,13Z,16Z,19Z)/22:5(4Z,7Z,10Z,13Z,16Z)/22:6(4Z,7Z,10Z,13Z,16Z,19Z)/22:6(4Z,7Z,10Z,13Z,16Z,19Z)); Coenzyme A; Cytidine monophosphate; Cytidine triphosphate; Dihydroxyacetone phosphate; Docosahexaenoyl-CoA; Glycerol 3-phosphate; Hydrogen Ion; LPA(22:6(4Z,7Z,10Z,13Z,16Z,19Z)/0:0); NAD; NADH; Osbondoyl-CoA; PA(22:6(4Z,7Z,10Z,13Z,16Z,19Z)/22:5(4Z,7Z,10Z,13Z,16Z)); PG(22:6(4Z,7Z,10Z,13Z,16Z,19Z)/22:5(4Z,7Z,10Z,13Z,16Z)); PGP(22:6(4Z,7Z,10Z,13Z,16Z,19Z)/22:5(4Z,7Z,10Z,13Z,16Z)); Phosphate; Pyrophosphate; Water